SRR9275142.asm1 (Gibbons-Lab/2021_microbiome_course_data): Exchange and demand reactions
Organism: an organism or community that the file does not name
235 reactions.

Boundary reactions, cytosol, leaves the system: 2-Octaprenyl-6-hydroxyphenol; P-Cresol; Lipoate (protein bound).

Boundary reactions, extracellular space, both ways: (R)-Propane-1,2-diol; (S)-Propane-1,2-diol; 1,5-Diaminopentane; 2,5-diketo-D-gluconate; 2-Aminoethylphosphonate; 2-Dehydro-D-gluconate; N 2 methyl 3 5 dinitrophenyl 4 methyl 3 5 dinitroaniline; 2 methylpropanoic acid; 2-Phosphoglycolate; N N bis 3 5 dinitrotolyl amine; 3 methylbutanoic acid; 3-Oxoadipate; 4-Aminobutanoate; 4-Amino-5-hydroxymethyl-2-methylpyrimidine; 4-Hydroxy-benzyl alcohol; 4-Hydroxybenzoate; Trans 4 Hydroxy L proline; 5'-deoxyribose; L-alanine-L-glutamate; Alpha L Arabinan; L-Cysteate; 3 hydroxy 5Z 8Z tetradecedienic acid; D-Arabitol; L Arabinitol; Acetoacetate; Acetaldehyde; N-Acetyl-D-glucosamine; N-Acetyl-D-mannosamine; N-Acetylneuraminate; R Acetoin; Acetamide; Adenine; 2-Oxoglutarate; Beta-Alanine; Ala L asp L; Ala L glu L; D-Alanine; L-Alanine; N-Acetyl-D-glucosamine(anhydrous)N-Acetylmuramic acid; L-Arabinose; Alpha-L-Arabinan (3 subunits); Arbutin 6-phosphate; Arbutin; L-Arginine; L-Ascorbate; L-Asparagine; Arsenite; L-Aspartate; Biotin; Benzoate; Benzaldehyde; Benzyl alcohol; Calcium; Cellobiose; Cys Gly; Choline; Choline sulfate; Chsterol c; N,N'-diacetylchitobiose; Citrate; Chloride; CO2; Carbon monoxide; Coenzyme A; Co2+; Creatine cytosol; L-Carnitine; Creatinine; Copper; L-Cysteine; Decanoate (n-C10:0); Dextrin; 4,5-dihydroxy-2,3-pentanedione; Diacetyl; Deoxyribose; 1-deoxy-D-xylulose; Enterochelin; Ethanolamine; Fe2+; Iron (Fe3+); Fe(III)dicitrate; Ferrypyoverdine P putida KT2440 specific; Fe-enterobactin; Folate; N-Formimidoyl-L-glutamate; D-Fructose; L-fuculose; Sn-Glycero-3-phosphocholine; Sn-Glycero-3-phosphoethanolamine; Glycerophosphoglycerol; Sn-Glycero-3-phospho-1-inositol; Glycerophosphoserine; Beta D-Galactose; D-Galactose; Galactomannan(n=4 repeat units mannose, alpha-1,4 man); Galactomannan(n=6 repeat units mannose, alpha-1,4 man); Galactitol; D-Glucosamine; Glycolaldehyde; D-Glucose; Alpha D-glucose; D-Glucarate; L-Glutamine; L-Glutamate; Beta-1,3/1,4-glucan (Barley, n=4, Glc beta1->3,4 Glc); Beta-1,3/1,4-glucan (Barley, n=6, Glc beta1->3,4 Glc); Glutarate; Gly asn L; Gly asp L; Glycine; Gly glu L; Gly pro L C7H12N2O3; D-Glyceraldehyde; Glycine betaine; Glycerol 3-phosphate; Glycerol; Glycolate; Reduced glutathione; Guanine; H2O; Hydrogen sulfide; H+; Bicarbonate; Hexanesulfonate; 3-[(3aS,4S,5R,7aS)-5-hydroxy-7a-methyl-1-oxo-octahydro-1H-indene-4-carboxylate; L-Histidine; L-Homoserine; Hexanoate (n-C6:0); Hypoxanthine; Isobutanol; Isocitrate; L-Isoleucine; Indole 3 acetate; Myo-Inositol; Iron bound extracellular staphyloferrin A; Iron bound extracellular staphyloferrin B; Potassium; Lactose; L-Leucine; Lipoate; Laminaribiose; L-Lysine; D-Malate; L-Malate; Maltose; Maltoheptaose; Maltohexaose; Maltotriose; Maltotetraose; D-Mannose.

Boundary reactions, extracellular space, both ways: Mannobiose (beta-1,4); Mannotriose (beta-1,4); Melibiose; Methanol; Met L ala L C8H16N2O3S; D-Methionine; L-Methionine; L methionine R oxide; L Methionine S oxide; L-methionine-R-sulfoxide; L-Methionine Sulfoxide; Magnesium; S-Methyl-L-methionine; Manganese; D-Mannitol; Molybdate; Methanesulfonate; Nicotinamide; Ammonium; Nitrite; Nitrate; O2; Octanoate (n-C8:0); Ornithine; Oxalate; Phenylacetaldehyde; Phenylethyl alcohol; Phenethylamine; L-Phenylalanine; Protoheme; Phosphate; Propionate (n-C3:0); Propanoyl phosphate; Diphosphate; L-Proline; Proline-histidine-glutamine tripeptide; Putrescine; Pyoverdine P putida specific; Raffinose; Ribitol; D-Ribose; Riboflavin C17H20N4O6; L-Rhamnose; Sulfur; Salmochelin-S4; Salmochelin-S4-Fe-III; D-Sorbitol; Selenate; D-Serine; L-Serine; Serine-glutamine-glycine tripeptide; Shikimate; Selenite; Sulfite; Sulfate; Spermidine; Staphyloferrin A; Staphyloferrin B; Succinate; Sucrose; L-tartrate; Taurine; Tetrathionate; Thiamin; L-Threonine; 2 4 6 Trinitrotoluene; Trehalose; L-Tryptophan; Thiosulfate; L-Tyrosine; Undecaprenyl diphosphate; Undecaprenyl phosphate; Uracil; Urate; Urea; L-Valine; Xanthine; Xylotriose; D-Xylose; Xylan (4 backbone units, 1 glcur side chain); Xylobiose; Zinc.